Pathway: Metabolic pathways - Celeribacter marinus (part 2 of 7)
KEGG pathway cmar01100
Organism: Celeribacter marinus (Prokaryotes > Bacteria > Alphaproteobacteria > Celeribacter)
Derived from the reference map by orthology, which does not show that the pathway is active here.

[Shikimate pathway, phosphoenolpyruvate + erythrose-4P => chorismate (module M00022, complete in this genome)]
1. Phosphoenolpyruvate + D-Erythrose 4-phosphate <=> 2-Dehydro-3-deoxy-D-arabino-heptonate 7-phosphate. Phosphoenolpyruvate + D-Erythrose 4-phosphate + H2O <=> 2-Dehydro-3-deoxy-D-arabino-heptonate 7-phosphate + Orthophosphate (R01826, EC 2.5.1.54). Catalysed by 3-deoxy-7-phosphoheptulonate synthase: IMCC12053_472.
2. 2-Dehydro-3-deoxy-D-arabino-heptonate 7-phosphate <=> 3-Dehydroquinate. 2-Dehydro-3-deoxy-D-arabino-heptonate 7-phosphate <=> 3-Dehydroquinate + Orthophosphate (R03083, EC 4.2.3.4). Catalysed by 3-dehydroquinate synthase: IMCC12053_522.
3. 3-Dehydroquinate <=> 3-Dehydroshikimate. 3-Dehydroquinate <=> 3-Dehydroshikimate + H2O (R03084, EC 4.2.1.10). Catalysed by 3-dehydroquinate dehydratase II: IMCC12053_268.
4. 3-Dehydroshikimate <=> Shikimate. Shikimate + NADP+ <=> 3-Dehydroshikimate + NADPH + H+ (R02413, EC 1.1.1.25). Catalysed by shikimate dehydrogenase: IMCC12053_1770.
5. Shikimate <=> Shikimate 3-phosphate. ATP + Shikimate <=> ADP + Shikimate 3-phosphate (R02412, EC 2.7.1.71). Catalysed by shikimate kinase: IMCC12053_523.
6. Shikimate 3-phosphate <=> 5-O-(1-Carboxyvinyl)-3-phosphoshikimate. Phosphoenolpyruvate + Shikimate 3-phosphate <=> Orthophosphate + 5-O-(1-Carboxyvinyl)-3-phosphoshikimate (R03460, EC 2.5.1.19). Catalysed by 3-phosphoshikimate 1-carboxyvinyltransferase: IMCC12053_1409.
7. 5-O-(1-Carboxyvinyl)-3-phosphoshikimate <=> Chorismate. 5-O-(1-Carboxyvinyl)-3-phosphoshikimate <=> Chorismate + Orthophosphate (R01714, EC 4.2.3.5). Catalysed by chorismate synthase: IMCC12053_1859.

[Citrate cycle, first carbon oxidation, oxaloacetate => 2-oxoglutarate (module M00010, complete in this genome)]
1. Oxaloacetate + Acetyl-CoA <=> Citrate. Citrate + CoA <=> Acetyl-CoA + H2O + Oxaloacetate (R00351, EC 2.3.3.1). Catalysed by citrate synthase: IMCC12053_734.
2. Citrate <=> Isocitrate. Citrate <=> cis-Aconitate + H2O (R01325, EC 4.2.1.3). Catalysed by aconitate hydratase: IMCC12053_691. Then: Isocitrate <=> cis-Aconitate + H2O (R01900, EC 4.2.1.3). Catalysed by aconitate hydratase: IMCC12053_691. Alternatively: Citrate <=> Isocitrate (R01324, EC 4.2.1.3). Catalysed by aconitate hydratase: IMCC12053_691.
3. Isocitrate <=> 2-Oxoglutarate. Isocitrate + NADP+ <=> Oxalosuccinate + NADPH + H+ (R01899, EC 1.1.1.42). Catalysed by isocitrate dehydrogenase: IMCC12053_1010, IMCC12053_633. Then: Oxalosuccinate <=> 2-Oxoglutarate + CO2 (R00268, EC 1.1.1.42). Catalysed by isocitrate dehydrogenase: IMCC12053_1010, IMCC12053_633. Alternatively: Isocitrate + NADP+ <=> 2-Oxoglutarate + CO2 + NADPH + H+ (R00267, EC 1.1.1.42). Catalysed by isocitrate dehydrogenase: IMCC12053_1010, IMCC12053_633.

[UDP-MurNAc biosynthesis, Fru-6P => UDP-MurNAc (module M00995, complete in this genome)]
1. D-Fructose 6-phosphate <=> D-Glucosamine 6-phosphate. L-Glutamine + D-Fructose 6-phosphate <=> L-Glutamate + D-Glucosamine 6-phosphate (R00768, EC 2.6.1.16). Catalysed by glutamine---fructose-6-phosphate transaminase (isomerizing): IMCC12053_2440.
2. D-Glucosamine 6-phosphate <=> alpha-D-Glucosamine 1-phosphate. alpha-D-Glucosamine 1-phosphate <=> D-Glucosamine 6-phosphate (R02060, EC 5.4.2.10). Catalysed by phosphoglucosamine mutase: IMCC12053_2462.
3. alpha-D-Glucosamine 1-phosphate <=> N-Acetyl-alpha-D-glucosamine 1-phosphate. Acetyl-CoA + alpha-D-Glucosamine 1-phosphate <=> CoA + N-Acetyl-alpha-D-glucosamine 1-phosphate (R05332, EC 2.3.1.157). Catalysed by bifunctional UDP-N-acetylglucosamine pyrophosphorylase / glucosamine-1-phosphate N-acetyltransferase: IMCC12053_2439.
4. N-Acetyl-alpha-D-glucosamine 1-phosphate <=> UDP-N-acetyl-alpha-D-glucosamine. UTP + N-Acetyl-alpha-D-glucosamine 1-phosphate <=> Diphosphate + UDP-N-acetyl-alpha-D-glucosamine (R00416, EC 2.7.7.23). Catalysed by bifunctional UDP-N-acetylglucosamine pyrophosphorylase / glucosamine-1-phosphate N-acetyltransferase: IMCC12053_2439.
5. UDP-N-acetyl-alpha-D-glucosamine <=> UDP-N-acetyl-3-(1-carboxyvinyl)-D-glucosamine. Phosphoenolpyruvate + UDP-N-acetyl-alpha-D-glucosamine <=> UDP-N-acetyl-3-(1-carboxyvinyl)-D-glucosamine + Orthophosphate (R00660, EC 2.5.1.7). Catalysed by UDP-N-acetylglucosamine 1-carboxyvinyltransferase: IMCC12053_2894.
6. UDP-N-acetyl-3-(1-carboxyvinyl)-D-glucosamine <=> UDP-N-acetylmuramate. UDP-N-acetylmuramate + NAD+ <=> UDP-N-acetyl-3-(1-carboxyvinyl)-D-glucosamine + NADH + H+ (R03191, EC 1.3.1.98). Catalysed by UDP-N-acetylmuramate dehydrogenase: IMCC12053_820. Alternatively: UDP-N-acetylmuramate + NADP+ <=> UDP-N-acetyl-3-(1-carboxyvinyl)-D-glucosamine + NADPH + H+ (R03192, EC 1.3.1.98). Catalysed by UDP-N-acetylmuramate dehydrogenase: IMCC12053_820.

[Tryptophan biosynthesis, chorismate => tryptophan (module M00023, complete in this genome)]
1. Chorismate <=> Anthranilate. Chorismate + Ammonia <=> Anthranilate + Pyruvate + H2O (R00985, EC 4.1.3.27). Catalysed by anthranilate synthase component I: IMCC12053_2149; anthranilate synthase component II: IMCC12053_719. Alternatively: Chorismate + L-Glutamine <=> Anthranilate + Pyruvate + L-Glutamate (R00986, EC 4.1.3.27). Catalysed by anthranilate synthase component I: IMCC12053_2149; anthranilate synthase component II: IMCC12053_719.
2. Anthranilate <=> N-(5-Phospho-D-ribosyl)anthranilate. N-(5-Phospho-D-ribosyl)anthranilate + Diphosphate <=> Anthranilate + 5-Phospho-alpha-D-ribose 1-diphosphate (R01073, EC 2.4.2.18). Catalysed by anthranilate phosphoribosyltransferase: IMCC12053_720.
3. N-(5-Phospho-D-ribosyl)anthranilate <=> 1-(2-Carboxyphenylamino)-1-deoxy-D-ribulose 5-phosphate (R03509, EC 5.3.1.24). Catalysed by phosphoribosylanthranilate isomerase: IMCC12053_1402.
4. 1-(2-Carboxyphenylamino)-1-deoxy-D-ribulose 5-phosphate <=> Indoleglycerol phosphate. 1-(2-Carboxyphenylamino)-1-deoxy-D-ribulose 5-phosphate <=> Indoleglycerol phosphate + CO2 + H2O (R03508, EC 4.1.1.48). Catalysed by indole-3-glycerol phosphate synthase: IMCC12053_728.
5. Indoleglycerol phosphate <=> L-Tryptophan. L-Serine + Indoleglycerol phosphate <=> L-Tryptophan + D-Glyceraldehyde 3-phosphate + H2O (R02722, EC 4.2.1.20). Catalysed by tryptophan synthase alpha chain: IMCC12053_1389; tryptophan synthase beta chain: IMCC12053_1401.

[Pyrimidine degradation, uracil => beta-alanine, thymine => 3-aminoisobutanoate (module M00046, complete in this genome)]
1. Uracil <=> 5,6-Dihydrouracil. 5,6-Dihydrouracil + NAD+ <=> Uracil + NADH + H+ (R00977, EC 1.3.1.1). Catalysed by dihydropyrimidine dehydrogenase (NAD+) subunit PreT: IMCC12053_2190; dihydropyrimidine dehydrogenase (NAD+) subunit PreA: IMCC12053_2189.
2. 5,6-Dihydrouracil <=> 3-Ureidopropionate. 5,6-Dihydrouracil + H2O <=> 3-Ureidopropionate (R02269, EC 3.5.2.2). Catalysed by dihydropyrimidinase: IMCC12053_2184.
3. 3-Ureidopropionate <=> beta-Alanine. 3-Ureidopropionate + H2O <=> beta-Alanine + CO2 + Ammonia (R00905, EC 3.5.1.6). Catalysed by beta-ureidopropionase / N-carbamoyl-L-amino-acid hydrolase: IMCC12053_2185.
4. New starting compound: Thymine <=> (R)-5,6-Dihydrothymine. (R)-5,6-Dihydrothymine + NAD+ <=> Thymine + NADH + H+ (R11026, EC 1.3.1.1). Catalysed by dihydropyrimidine dehydrogenase (NAD+) subunit PreT: IMCC12053_2190; dihydropyrimidine dehydrogenase (NAD+) subunit PreA: IMCC12053_2189.
5. (R)-5,6-Dihydrothymine <=> (R)-3-Ureidoisobutyrate. (R)-5,6-Dihydrothymine + H2O <=> (R)-3-Ureidoisobutyrate (R03055, EC 3.5.2.2). Catalysed by dihydropyrimidinase: IMCC12053_2184.
6. (R)-3-Ureidoisobutyrate <=> (R)-3-Amino-2-methylpropanoate. (R)-3-Ureidoisobutyrate + H2O <=> (R)-3-Amino-2-methylpropanoate + CO2 + Ammonia (R04666, EC 3.5.1.6). Catalysed by beta-ureidopropionase / N-carbamoyl-L-amino-acid hydrolase: IMCC12053_2185.

[Adenine ribonucleotide degradation, AMP => Urate (module M00958, complete in this genome)]
1. AMP <=> IMP. Reaction R00181. No gene is listed for this step.
2. IMP <=> Inosine. IMP + H2O <=> Inosine + Orthophosphate (R01126, EC 3.1.3.5). Catalysed by 5'/3'-nucleotidase: IMCC12053_2399; 5'-nucleotidase / UDP-sugar diphosphatase: IMCC12053_2770.
3. From the substrate of step 1: AMP <=> Adenosine. AMP + H2O <=> Adenosine + Orthophosphate (R00183, EC 3.1.3.5). Catalysed by 5'/3'-nucleotidase: IMCC12053_2399; 5'-nucleotidase / UDP-sugar diphosphatase: IMCC12053_2770.
4. Adenosine <=> Inosine. Adenosine + H2O <=> Inosine + Ammonia (R01560, EC 3.5.4.4). Catalysed by purine-nucleoside/S-methyl-5'-thioadenosine phosphorylase / adenosine deaminase: IMCC12053_1103.
5. Inosine <=> Hypoxanthine. Inosine + Orthophosphate <=> Hypoxanthine + alpha-D-Ribose 1-phosphate (R01863, EC 2.4.2.1). Catalysed by purine-nucleoside phosphorylase: IMCC12053_2093; purine-nucleoside phosphorylase: IMCC12053_3010; purine-nucleoside/S-methyl-5'-thioadenosine phosphorylase / adenosine deaminase: IMCC12053_1103.
6. Hypoxanthine <=> Xanthine. Hypoxanthine + NAD+ + H2O <=> Xanthine + NADH + H+ (R01768, EC 1.17.1.4). Catalysed by xanthine dehydrogenase small subunit: IMCC12053_2962; xanthine dehydrogenase large subunit: IMCC12053_2963.
7. Xanthine <=> Urate. Xanthine + NAD+ + H2O <=> Urate + NADH + H+ (R02103, EC 1.17.1.4). Catalysed by xanthine dehydrogenase small subunit: IMCC12053_2962; xanthine dehydrogenase large subunit: IMCC12053_2963.

[Ornithine biosynthesis, glutamate => ornithine (module M00028, complete in this genome)]
1. L-Glutamate <=> N-Acetyl-L-glutamate. Acetyl-CoA + L-Glutamate <=> CoA + N-Acetyl-L-glutamate (R00259, EC 2.3.1.1). Catalysed by glutamate N-acetyltransferase / amino-acid N-acetyltransferase: IMCC12053_1813.
2. N-Acetyl-L-glutamate <=> N-Acetyl-L-glutamate 5-phosphate. ATP + N-Acetyl-L-glutamate <=> ADP + N-Acetyl-L-glutamate 5-phosphate (R02649, EC 2.7.2.8). Catalysed by acetylglutamate kinase: IMCC12053_3050.
3. N-Acetyl-L-glutamate 5-phosphate <=> N-Acetyl-L-glutamate 5-semialdehyde. N-Acetyl-L-glutamate 5-semialdehyde + Orthophosphate + NADP+ <=> N-Acetyl-L-glutamate 5-phosphate + NADPH + H+ (R03443, EC 1.2.1.38). Catalysed by N-acetyl-gamma-glutamyl-phosphate reductase: IMCC12053_745.
4. N-Acetyl-L-glutamate 5-semialdehyde <=> N-Acetylornithine. N-Acetylornithine + 2-Oxoglutarate <=> N-Acetyl-L-glutamate 5-semialdehyde + L-Glutamate (R02283, EC 2.6.1.11). Catalysed by acetylornithine/N-succinyldiaminopimelate aminotransferase: IMCC12053_1066.
5. N-Acetylornithine <=> L-Ornithine. N-Acetylornithine + L-Glutamate <=> L-Ornithine + N-Acetyl-L-glutamate (R02282, EC 2.3.1.35). Catalysed by glutamate N-acetyltransferase / amino-acid N-acetyltransferase: IMCC12053_1813.

[Guanine ribonucleotide biosynthesis, IMP => GDP,GTP (module M00050, complete in this genome)]
1. IMP <=> Xanthosine 5'-phosphate. IMP + NAD+ + H2O <=> Xanthosine 5'-phosphate + NADH + H+ (R01130, EC 1.1.1.205). Catalysed by IMP dehydrogenase: IMCC12053_647.
2. Xanthosine 5'-phosphate <=> GMP. ATP + Xanthosine 5'-phosphate + Ammonia <=> AMP + Diphosphate + GMP (R01230, EC 6.3.5.2). Catalysed by GMP synthase (glutamine-hydrolysing): IMCC12053_612. Alternatively: ATP + Xanthosine 5'-phosphate + L-Glutamine + H2O <=> AMP + Diphosphate + GMP + L-Glutamate (R01231, EC 6.3.5.2). Catalysed by GMP synthase (glutamine-hydrolysing): IMCC12053_612.
3. GMP <=> GDP. ATP + GMP <=> ADP + GDP (R00332, EC 2.7.4.8). Catalysed by guanylate kinase: IMCC12053_468.
4. GDP <=> GTP. ATP + GDP <=> ADP + GTP (R00330, EC 2.7.4.6). Catalysed by nucleoside-diphosphate kinase: IMCC12053_319.

[Pyrimidine ribonucleotide biosynthesis, UMP => UDP/UTP,CDP/CTP (module M00052, complete in this genome)]
1. UMP <=> UDP. ATP + UMP <=> ADP + UDP (R00158, EC 2.7.4.22). Catalysed by uridylate kinase: IMCC12053_516.
2. UDP <=> UTP. ATP + UDP <=> ADP + UTP (R00156, EC 2.7.4.6). Catalysed by nucleoside-diphosphate kinase: IMCC12053_319.
3. UTP <=> CTP. ATP + UTP + Ammonia <=> ADP + Orthophosphate + CTP (R00571, EC 6.3.4.2). Catalysed by CTP synthase: IMCC12053_2505. Alternatively: ATP + UTP + L-Glutamine + H2O <=> ADP + Orthophosphate + CTP + L-Glutamate (R00573, EC 6.3.4.2). Catalysed by CTP synthase: IMCC12053_2505.
4. CTP <=> CDP. ATP + CDP <=> ADP + CTP (R00570, EC 2.7.4.6). Catalysed by nucleoside-diphosphate kinase: IMCC12053_319.

[Glucuronate degradation, glucuronate => pyruvate + glyceraldehyde-3P (module M00061, complete in this genome)]
1. D-Glucuronate <=> D-Fructuronate (R01482, EC 5.3.1.12). Catalysed by glucuronate isomerase: IMCC12053_256.
2. D-Fructuronate <=> D-Mannonate. D-Mannonate + NAD+ <=> D-Fructuronate + NADH + H+ (R02454, EC 1.1.1.57). Catalysed by fructuronate reductase: IMCC12053_259.
3. D-Mannonate <=> 2-Dehydro-3-deoxy-D-gluconate. D-Mannonate <=> 2-Dehydro-3-deoxy-D-gluconate + H2O (R05606, EC 4.2.1.8). Catalysed by mannonate dehydratase: IMCC12053_2759.
4. 2-Dehydro-3-deoxy-D-gluconate <=> 2-Dehydro-3-deoxy-6-phospho-D-gluconate. ATP + 2-Dehydro-3-deoxy-D-gluconate <=> ADP + 2-Dehydro-3-deoxy-6-phospho-D-gluconate (R01541, EC 2.7.1.45). Catalysed by 2-dehydro-3-deoxygluconokinase: IMCC12053_254.
5. 2-Dehydro-3-deoxy-6-phospho-D-gluconate <=> Pyruvate + D-Glyceraldehyde 3-phosphate. 2-Dehydro-3-deoxy-6-phospho-D-gluconate <=> D-Glyceraldehyde 3-phosphate + Pyruvate (R05605, EC 4.1.2.14). Catalysed by 2-dehydro-3-deoxyphosphogluconate aldolase / (4S)-4-hydroxy-2-oxoglutarate aldolase: IMCC12053_2284.

[Pentose phosphate pathway, oxidative phase, glucose-6P => ribulose-5P (module M00006, complete in this genome)]
1. beta-D-Glucose 6-phosphate <=> D-Glucono-1,5-lactone 6-phosphate. beta-D-Glucose 6-phosphate + NADP+ <=> D-Glucono-1,5-lactone 6-phosphate + NADPH + H+ (R02736, EC 1.1.1.363, 1.1.1.49). Catalysed by glucose-6-phosphate 1-dehydrogenase: IMCC12053_439. Alternatively: beta-D-Glucose 6-phosphate + NAD+ <=> D-Glucono-1,5-lactone 6-phosphate + NADH + H+ (R10907, EC 1.1.1.363). Catalysed by glucose-6-phosphate 1-dehydrogenase: IMCC12053_439.
2. D-Glucono-1,5-lactone 6-phosphate <=> 6-Phospho-D-gluconate. D-Glucono-1,5-lactone 6-phosphate + H2O <=> 6-Phospho-D-gluconate (R02035, EC 3.1.1.31). Catalysed by 6-phosphogluconolactonase: IMCC12053_438.
3. 6-Phospho-D-gluconate <=> D-Ribulose 5-phosphate. 6-Phospho-D-gluconate + NADP+ <=> D-Ribulose 5-phosphate + CO2 + NADPH + H+ (R01528, EC 1.1.1.44). Catalysed by 6-phosphogluconate dehydrogenase: IMCC12053_1061. Alternatively: 6-Phospho-D-gluconate + NAD+ <=> D-Ribulose 5-phosphate + CO2 + NADH + H+ (R10221, EC 1.1.1.343). Catalysed by 6-phosphogluconate dehydrogenase: IMCC12053_1061.

[Coenzyme A biosynthesis, pantothenate => CoA (module M00120, complete in this genome)]
1. Pantothenate <=> D-4'-Phosphopantothenate. ATP + Pantothenate <=> ADP + D-4'-Phosphopantothenate (R03018, EC 2.7.1.33). Catalysed by type III pantothenate kinase: IMCC12053_2416.
2. D-4'-Phosphopantothenate <=> (R)-4'-Phosphopantothenoyl-L-cysteine. CTP + D-4'-Phosphopantothenate + L-Cysteine <=> CMP + Diphosphate + (R)-4'-Phosphopantothenoyl-L-cysteine (R04231, EC 6.3.2.5). Catalysed by phosphopantothenoylcysteine decarboxylase / phosphopantothenate---cysteine ligase: IMCC12053_2980.
3. (R)-4'-Phosphopantothenoyl-L-cysteine <=> Pantetheine 4'-phosphate. (R)-4'-Phosphopantothenoyl-L-cysteine <=> Pantetheine 4'-phosphate + CO2 (R03269, EC 4.1.1.36). Catalysed by phosphopantothenoylcysteine decarboxylase / phosphopantothenate---cysteine ligase: IMCC12053_2980.
4. Pantetheine 4'-phosphate <=> Dephospho-CoA. ATP + Pantetheine 4'-phosphate <=> Diphosphate + Dephospho-CoA (R03035, EC 2.7.7.3). Catalysed by pantetheine-phosphate adenylyltransferase: IMCC12053_760.
5. Dephospho-CoA <=> CoA. ATP + Dephospho-CoA <=> ADP + CoA (R00130, EC 2.7.1.24). Catalysed by dephospho-CoA kinase: IMCC12053_1769.

[Molybdenum cofactor biosynthesis, GTP => molybdenum cofactor (module M00880, complete in this genome)]
1. GTP <=> (8S)-3',8-Cyclo-7,8-dihydroguanosine 5'-triphosphate. GTP + S-Adenosyl-L-methionine + Reduced acceptor <=> (8S)-3',8-Cyclo-7,8-dihydroguanosine 5'-triphosphate + 5'-Deoxyadenosine + L-Methionine + Acceptor (R09394, EC 4.1.99.22). Catalysed by GTP 3',8-cyclase: IMCC12053_2442.
2. (8S)-3',8-Cyclo-7,8-dihydroguanosine 5'-triphosphate <=> Precursor Z. (8S)-3',8-Cyclo-7,8-dihydroguanosine 5'-triphosphate + H2O <=> Precursor Z + Diphosphate (R11372, EC 4.6.1.17). Catalysed by cyclic pyranopterin monophosphate synthase: IMCC12053_729.
3. Precursor Z <=> Molybdopterin. Precursor Z + 2 Thiocarboxy-[sulfur-carrier protein] <=> Molybdopterin + 2 Sulfur-carrier protein (R09395, EC 2.8.1.12). Catalysed by molybdopterin synthase catalytic subunit: IMCC12053_1352.
4. Molybdopterin <=> Adenylated molybdopterin. ATP + Molybdopterin <=> Diphosphate + Adenylated molybdopterin (R09726, EC 2.7.7.75). Catalysed by molybdopterin adenylyltransferase: IMCC12053_1338.
5. Adenylated molybdopterin <=> Molybdoenzyme molybdenum cofactor. Adenylated molybdopterin + Molybdate <=> Molybdoenzyme molybdenum cofactor + AMP + H2O (R09735, EC 2.10.1.1). Catalysed by molybdopterin molybdotransferase: IMCC12053_730.

[Adenine ribonucleotide biosynthesis, IMP => ADP,ATP (module M00049, complete in this genome)]
1. IMP <=> N6-(1,2-Dicarboxyethyl)-AMP. GTP + IMP + L-Aspartate <=> GDP + Orthophosphate + N6-(1,2-Dicarboxyethyl)-AMP (R01135, EC 6.3.4.4). Catalysed by adenylosuccinate synthase: IMCC12053_2502.
2. N6-(1,2-Dicarboxyethyl)-AMP <=> AMP. N6-(1,2-Dicarboxyethyl)-AMP <=> Fumarate + AMP (R01083, EC 4.3.2.2). Catalysed by adenylosuccinate lyase: IMCC12053_685.
3. AMP <=> ADP. ATP + AMP <=> 2 ADP (R00127, EC 2.7.4.3). Catalysed by adenylate kinase: IMCC12053_3066.
4. ADP <=> ATP. ATP + NDP <=> ADP + Nucleoside triphosphate (R00331, EC 2.7.4.6). Catalysed by nucleoside-diphosphate kinase: IMCC12053_319.

[Glycine cleavage system (module M00621, complete in this genome)]
1. Glycine + Lipoylprotein <=> [Protein]-S8-aminomethyldihydrolipoyllysine + CO2 (R03425, EC 1.4.4.2). Catalysed by glycine cleavage system P protein (glycine dehydrogenase): IMCC12053_2852.
2. [Protein]-S8-aminomethyldihydrolipoyllysine + Tetrahydrofolate <=> Dihydrolipoylprotein + 5,10-Methylenetetrahydrofolate + Ammonia (R04125, EC 2.1.2.10). Catalysed by glycine cleavage system T protein (aminomethyltransferase): IMCC12053_2854.
3. Dihydrolipoylprotein <=> Lipoylprotein. Dihydrolipoylprotein + NAD+ <=> Lipoylprotein + NADH + H+ (R03815, EC 1.8.1.4). Catalysed by dihydrolipoyl dehydrogenase: IMCC12053_1994, IMCC12053_3028, IMCC12053_707.
4. From the substrate of step 2: Glycine + Tetrahydrofolate <=> Ammonia + 5,10-Methylenetetrahydrofolate. Glycine + Tetrahydrofolate + NAD+ <=> 5,10-Methylenetetrahydrofolate + Ammonia + CO2 + NADH + H+ (R01221, EC 1.4.1.27). Catalysed by glycine cleavage system P protein (glycine dehydrogenase): IMCC12053_2852; dihydrolipoyl dehydrogenase: IMCC12053_1994, IMCC12053_3028, IMCC12053_707; glycine cleavage system T protein (aminomethyltransferase): IMCC12053_2854; glycine cleavage system H protein: IMCC12053_2853.

[Leucine biosynthesis, 2-oxoisovalerate => 2-oxoisocaproate (module M00432, complete in this genome)]
1. 3-Methyl-2-oxobutanoic acid + Acetyl-CoA <=> alpha-Isopropylmalate. alpha-Isopropylmalate + CoA <=> Acetyl-CoA + 3-Methyl-2-oxobutanoic acid + H2O (R01213, EC 2.3.3.13). Catalysed by 2-isopropylmalate synthase: IMCC12053_2863, IMCC12053_359.
2. alpha-Isopropylmalate => (2R,3S)-3-Isopropylmalate. alpha-Isopropylmalate <=> 2-Isopropylmaleate + H2O (R03968, EC 4.2.1.33). Catalysed by 3-isopropylmalate/(R)-2-methylmalate dehydratase large subunit: IMCC12053_1676; 3-isopropylmalate/(R)-2-methylmalate dehydratase small subunit: IMCC12053_1677. Then: (2R,3S)-3-Isopropylmalate <=> 2-Isopropylmaleate + H2O (R04001, EC 4.2.1.33). Catalysed by 3-isopropylmalate/(R)-2-methylmalate dehydratase large subunit: IMCC12053_1676; 3-isopropylmalate/(R)-2-methylmalate dehydratase small subunit: IMCC12053_1677.
3. (2R,3S)-3-Isopropylmalate <=> 4-Methyl-2-oxopentanoate. (2R,3S)-3-Isopropylmalate + NAD+ <=> (2S)-2-Isopropyl-3-oxosuccinate + NADH + H+ (R04426, EC 1.1.1.85). Catalysed by 3-isopropylmalate dehydrogenase: IMCC12053_1682. Then: 4-Methyl-2-oxopentanoate + CO2 <=> (2S)-2-Isopropyl-3-oxosuccinate (R01652). Non-enzymatic.

[Fatty acid biosynthesis, initiation (module M00082, complete in this genome)]
1. Acetyl-CoA <=> Malonyl-CoA. ATP + Acetyl-CoA + HCO3- <=> ADP + Orthophosphate + Malonyl-CoA (R00742, EC 6.4.1.2). Catalysed by acetyl-CoA carboxylase, biotin carboxylase subunit: IMCC12053_2193; acetyl-CoA carboxylase carboxyl transferase subunit alpha: IMCC12053_1301; acetyl-CoA carboxylase carboxyl transferase subunit beta: IMCC12053_1596; acetyl-CoA carboxylase biotin carboxyl carrier protein: IMCC12053_2192.
2. Malonyl-CoA <=> Malonyl-[acyl-carrier protein]. Malonyl-CoA + Acyl-carrier protein <=> CoA + Malonyl-[acyl-carrier protein] (R01626, EC 2.3.1.39). Catalysed by [acyl-carrier-protein] S-malonyltransferase: IMCC12053_2127.
3. From the substrate of step 1: Acetyl-CoA <=> Acetyl-[acyl-carrier protein]. Reaction R01624. No gene is listed for this step.
4. Acetyl-[acyl-carrier protein] + Malonyl-[acyl-carrier protein] <=> Acetoacetyl-[acp]. Reaction R04355 (IMCC12053_1427, IMCC12053_2124), as in step 1 of module M00083.
- Alternative to steps 3-4: Acetyl-CoA + Malonyl-[acyl-carrier protein] <=> Acetoacetyl-[acp]. Acetyl-CoA + Malonyl-[acyl-carrier protein] <=> Acetoacetyl-[acp] + CoA + CO2 (R10707, EC 2.3.1.180). Catalysed by 3-oxoacyl-[acyl-carrier-protein] synthase III: IMCC12053_296.

[dTDP-L-Rha biosynthesis, Glc-1P => dTDP-L-Rha (module M00793, complete in this genome)]
1. D-Glucose 1-phosphate <=> dTDP-glucose. dTTP + D-Glucose 1-phosphate <=> Diphosphate + dTDP-glucose (R02328, EC 2.7.7.24). Catalysed by glucose-1-phosphate thymidylyltransferase: IMCC12053_1029.
2. dTDP-glucose <=> dTDP-4-oxo-6-deoxy-D-glucose. dTDP-glucose <=> dTDP-4-oxo-6-deoxy-D-glucose + H2O (R06513, EC 4.2.1.46). Catalysed by dTDP-glucose 4,6-dehydratase: IMCC12053_1031.
3. dTDP-4-oxo-6-deoxy-D-glucose <=> dTDP-4-dehydro-beta-L-rhamnose (R06514, EC 5.1.3.13). Catalysed by dTDP-4-dehydrorhamnose 3,5-epimerase: IMCC12053_1032.
4. dTDP-4-dehydro-beta-L-rhamnose <=> dTDP-L-rhamnose. dTDP-L-rhamnose + NADP+ <=> dTDP-4-dehydro-beta-L-rhamnose + NADPH + H+ (R02777, EC 1.1.1.133). Catalysed by dTDP-4-dehydrorhamnose reductase: IMCC12053_1030.

[Lipoic acid biosynthesis, plants and bacteria, octanoyl-ACP => dihydrolipoyl-E2/H (module M00881, complete in this genome)]
1. Octanoyl-[acp] <=> [Lipoyl-carrier protein E2]-N6-octanoyl-L-lysine. Octanoyl-[acp] + Lipoyl-carrier protein E2 <=> [Lipoyl-carrier protein E2]-N6-octanoyl-L-lysine + Acyl-carrier protein (R12427, EC 2.3.1.181). Catalysed by lipoyl(octanoyl) transferase: IMCC12053_784.
2. [Lipoyl-carrier protein E2]-N6-octanoyl-L-lysine <=> Enzyme N6-(dihydrolipoyl)lysine. [Lipoyl-carrier protein E2]-N6-octanoyl-L-lysine + [Fe-S] cluster scaffold protein carrying a [4Fe-4S]2+ cluster + 2 S-Adenosyl-L-methionine + 2 Reduced [2Fe-2S] ferredoxin + 8 H+ <=> Enzyme N6-(dihydrolipoyl)lysine + [Fe-S] cluster scaffold protein + 2 Hydrogen sulfide + 4 Fe2+ + 2 L-Methionine + 2 5'-Deoxyadenosine + 2 Oxidized [2Fe-2S] ferredoxin (R12423, EC 2.8.1.8). Catalysed by lipoyl synthase: IMCC12053_606.
3. From the substrate of step 1: Octanoyl-[acp] <=> [Glycine cleavage system H]-N6-octanoyl-L-lysine. Octanoyl-[acp] + Glycine cleavage system H <=> [Glycine cleavage system H]-N6-octanoyl-L-lysine + Acyl-carrier protein (R12428, EC 2.3.1.181). Catalysed by lipoyl(octanoyl) transferase: IMCC12053_784.
4. [Glycine cleavage system H]-N6-octanoyl-L-lysine <=> Dihydrolipoylprotein. [Glycine cleavage system H]-N6-octanoyl-L-lysine + [Fe-S] cluster scaffold protein carrying a [4Fe-4S]2+ cluster + 2 S-Adenosyl-L-methionine + 2 Reduced [2Fe-2S] ferredoxin + 8 H+ <=> Dihydrolipoylprotein + [Fe-S] cluster scaffold protein + 2 Hydrogen sulfide + 4 Fe2+ + 2 L-Methionine + 2 5'-Deoxyadenosine + 2 Oxidized [2Fe-2S] ferredoxin (R12424, EC 2.8.1.8). Catalysed by lipoyl synthase: IMCC12053_606.

[Guanine ribonucleotide degradation, GMP => Urate (module M00959, complete in this genome)]
1. GMP <=> Guanosine. GMP + H2O <=> Guanosine + Orthophosphate (R01227, EC 3.1.3.5). Catalysed by 5'/3'-nucleotidase: IMCC12053_2399; 5'-nucleotidase / UDP-sugar diphosphatase: IMCC12053_2770.
2. Guanosine <=> Guanine. Guanosine + Orthophosphate <=> Guanine + alpha-D-Ribose 1-phosphate (R02147, EC 2.4.2.1). Catalysed by purine-nucleoside phosphorylase: IMCC12053_2093; purine-nucleoside phosphorylase: IMCC12053_3010; purine-nucleoside/S-methyl-5'-thioadenosine phosphorylase / adenosine deaminase: IMCC12053_1103.
3. Guanine <=> Xanthine. Guanine + H2O <=> Xanthine + Ammonia (R01676, EC 3.5.4.3). Catalysed by guanine deaminase: IMCC12053_969.
4. Xanthine <=> Urate. Reaction R02103 (IMCC12053_2962, IMCC12053_2963), as in step 7 of module M00958.

[Serine biosynthesis, glycerate-3P => serine (module M00020, complete in this genome)]
1. 3-Phospho-D-glycerate <=> 3-Phosphonooxypyruvate. 3-Phospho-D-glycerate + NAD+ <=> 3-Phosphonooxypyruvate + NADH + H+ (R01513, EC 1.1.1.95). Catalysed by D-3-phosphoglycerate dehydrogenase / 2-oxoglutarate reductase: IMCC12053_1653.
2. 3-Phosphonooxypyruvate <=> O-Phospho-L-serine. O-Phospho-L-serine + 2-Oxoglutarate <=> 3-Phosphonooxypyruvate + L-Glutamate (R04173, EC 2.6.1.52). Catalysed by phosphoserine aminotransferase: IMCC12053_1654.
3. O-Phospho-L-serine <=> L-Serine. O-Phospho-L-serine + H2O <=> L-Serine + Orthophosphate (R00582, EC 3.1.3.3). Catalysed by phosphoserine phosphatase: IMCC12053_1655.

[Proline biosynthesis, glutamate => proline (module M00015, complete in this genome)]
1. L-Glutamate <=> L-Glutamyl 5-phosphate. ATP + L-Glutamate <=> ADP + L-Glutamyl 5-phosphate (R00239, EC 2.7.2.11). Catalysed by glutamate 5-kinase: IMCC12053_568.
2. L-Glutamyl 5-phosphate <=> L-Glutamate 5-semialdehyde. L-Glutamate 5-semialdehyde + Orthophosphate + NADP+ <=> L-Glutamyl 5-phosphate + NADPH + H+ (R03313, EC 1.2.1.41). Catalysed by glutamate-5-semialdehyde dehydrogenase: IMCC12053_567.
3. L-Glutamate 5-semialdehyde <=> (S)-1-Pyrroline-5-carboxylate. L-Glutamate 5-semialdehyde <=> (S)-1-Pyrroline-5-carboxylate + H2O (R03314). Non-enzymatic.
4. (S)-1-Pyrroline-5-carboxylate <=> L-Proline. L-Proline + NADP+ <=> (S)-1-Pyrroline-5-carboxylate + NADPH + H+ (R01251, EC 1.5.1.2). Catalysed by pyrroline-5-carboxylate reductase: IMCC12053_1098.

[UDP-Glc biosynthesis, Glc => UDP-Glc (module M00549, complete in this genome)]
1. alpha-D-Glucose <=> alpha-D-Glucose 6-phosphate. Reaction R01786 (IMCC12053_657), as in step 1 of module M00001.
2. alpha-D-Glucose 6-phosphate <=> D-Glucose 1-phosphate. D-Glucose 1-phosphate <=> alpha-D-Glucose 6-phosphate (R00959, EC 5.4.2.2). Catalysed by phosphoglucomutase: IMCC12053_1747.
3. D-Glucose 1-phosphate <=> UDP-glucose. UTP + D-Glucose 1-phosphate <=> Diphosphate + UDP-glucose (R00289, EC 2.7.7.9). Catalysed by UTP--glucose-1-phosphate uridylyltransferase: IMCC12053_1826, IMCC12053_29.

[Betaine biosynthesis, choline => betaine (module M00555, complete in this genome)]
1. Choline <=> Betaine aldehyde. Choline + Acceptor <=> Betaine aldehyde + Reduced acceptor (R01025, EC 1.1.99.1). Catalysed by choline dehydrogenase: IMCC12053_329.
2. Betaine aldehyde <=> Betaine. Betaine aldehyde + NAD+ + H2O <=> Betaine + NADH + 2 H+ (R02565, EC 1.2.1.8). Catalysed by betaine-aldehyde dehydrogenase: IMCC12053_328. Alternatively: Betaine aldehyde + NADP+ + H2O <=> Betaine + NADPH + 2 H+ (R02566, EC 1.2.1.8). Catalysed by betaine-aldehyde dehydrogenase: IMCC12053_328.

[Arginine biosynthesis, ornithine => arginine (module M00844, complete in this genome)]
1. Carbamoyl phosphate + L-Ornithine <=> L-Citrulline. Carbamoyl phosphate + L-Ornithine <=> Orthophosphate + L-Citrulline (R01398, EC 2.1.3.3). Catalysed by ornithine carbamoyltransferase: IMCC12053_1065.
2. L-Citrulline + L-Aspartate <=> N-(L-Arginino)succinate. ATP + L-Citrulline + L-Aspartate <=> AMP + Diphosphate + N-(L-Arginino)succinate (R01954, EC 6.3.4.5). Catalysed by argininosuccinate synthase: IMCC12053_1787.
3. N-(L-Arginino)succinate <=> L-Arginine + Fumarate. N-(L-Arginino)succinate <=> Fumarate + L-Arginine (R01086, EC 4.3.2.1). Catalysed by argininosuccinate lyase: IMCC12053_1310.

[GDP-Man biosynthesis, Fru-6P => GDP-Man (module M01000, complete in this genome)]
1. D-Fructose 6-phosphate <=> D-Mannose 6-phosphate. D-Mannose 6-phosphate <=> D-Fructose 6-phosphate (R00772, EC 5.3.1.8). Catalysed by mannose-1-phosphate guanylyltransferase / mannose-6-phosphate isomerase: IMCC12053_1047, IMCC12053_7.
2. D-Mannose 6-phosphate <=> D-Mannose 1-phosphate (R01818, EC 5.4.2.8). Catalysed by phosphomannomutase: IMCC12053_1033, IMCC12053_5.
3. D-Mannose 1-phosphate <=> GDP-mannose. GTP + D-Mannose 1-phosphate <=> Diphosphate + GDP-mannose (R00885, EC 2.7.7.13). Catalysed by mannose-1-phosphate guanylyltransferase / mannose-6-phosphate isomerase: IMCC12053_1047, IMCC12053_7.

[Cysteine biosynthesis, serine => cysteine (module M00021, complete in this genome)]
1. L-Serine <=> O-Acetyl-L-serine. L-Serine + Acetyl-CoA <=> O-Acetyl-L-serine + CoA (R00586, EC 2.3.1.30). Catalysed by serine O-acetyltransferase: IMCC12053_2104.
2. O-Acetyl-L-serine + Hydrogen sulfide <=> L-Cysteine. O-Acetyl-L-serine + Hydrogen sulfide <=> L-Cysteine + Acetate (R00897, EC 2.5.1.47). Catalysed by cysteine synthase: IMCC12053_2061.

[Polyamine biosynthesis, arginine => ornithine => putrescine (module M00134, complete in this genome)]
1. L-Arginine <=> L-Ornithine. L-Arginine + H2O <=> L-Ornithine + Urea (R00551, EC 3.5.3.1). Catalysed by arginase: IMCC12053_1021.
2. L-Ornithine <=> Putrescine. L-Ornithine <=> Putrescine + CO2 (R00670, EC 4.1.1.17). Catalysed by ornithine decarboxylase: IMCC12053_2557.

[Glutathione biosynthesis, glutamate => glutathione (module M00118, complete in this genome)]
1. L-Glutamate <=> gamma-L-Glutamyl-L-cysteine. ATP + L-Glutamate + L-Cysteine <=> ADP + Orthophosphate + gamma-L-Glutamyl-L-cysteine (R00894, EC 6.3.2.2). Catalysed by glutamate---cysteine ligase: IMCC12053_1345.
2. gamma-L-Glutamyl-L-cysteine <=> Glutathione. ATP + gamma-L-Glutamyl-L-cysteine + Glycine <=> ADP + Orthophosphate + Glutathione (R00497, EC 6.3.2.3). Catalysed by glutathione synthase: IMCC12053_2986.

[CAM (Crassulacean acid metabolism), light (module M00169, complete in this genome)]
1. (S)-Malate <=> Pyruvate + CO2. (S)-Malate + NADP+ <=> Pyruvate + CO2 + NADPH + H+ (R00216, EC 1.1.1.40). Catalysed by malate dehydrogenase (oxaloacetate-decarboxylating)(NADP+): IMCC12053_1785, IMCC12053_2794.
2. Pyruvate <=> Phosphoenolpyruvate. ATP + Pyruvate + Orthophosphate <=> AMP + Phosphoenolpyruvate + Diphosphate (R00206, EC 2.7.9.1). Catalysed by pyruvate, orthophosphate dikinase: IMCC12053_2466.

[Proline degradation, proline => glutamate (module M00970, complete in this genome)]
1. L-Proline <=> (S)-1-Pyrroline-5-carboxylate. L-Proline + Quinone <=> (S)-1-Pyrroline-5-carboxylate + Hydroquinone (R01253, EC 1.5.5.2). Catalysed by RHH-type transcriptional regulator, proline utilization regulon repressor / proline dehydrogenase / delta 1-pyrroline-5-carboxylate dehydrogenase: IMCC12053_2757.
2. (S)-1-Pyrroline-5-carboxylate <=> L-Glutamate 5-semialdehyde. L-Glutamate 5-semialdehyde <=> (S)-1-Pyrroline-5-carboxylate + H2O (R03314). Non-enzymatic.
3. L-Glutamate 5-semialdehyde <=> L-Glutamate. L-Glutamate 5-semialdehyde + NADP+ + H2O <=> L-Glutamate + NADPH + H+ (R13148, EC 1.2.1.88). Catalysed by RHH-type transcriptional regulator, proline utilization regulon repressor / proline dehydrogenase / delta 1-pyrroline-5-carboxylate dehydrogenase: IMCC12053_2757.

[GDP-L-Fuc biosynthesis, GDP-Man => GDP-L-Fuc (module M01016, complete in this genome)]
1. GDP-mannose <=> GDP-4-dehydro-6-deoxy-D-mannose. GDP-mannose <=> GDP-4-dehydro-6-deoxy-D-mannose + H2O (R00888, EC 4.2.1.47). Catalysed by GDPmannose 4,6-dehydratase: IMCC12053_9.
2. GDP-4-dehydro-6-deoxy-D-mannose <=> GDP-L-fucose. GDP-L-fucose + NADP+ <=> GDP-4-dehydro-6-deoxy-D-mannose + NADPH + H+ (R05692, EC 1.1.1.271). Catalysed by GDP-L-fucose synthase: IMCC12053_8.

[UDP-GlcA/GalA biosynthesis, UDP-Glc => UDP-GlcA => UDP-GalA (module M00999, complete in this genome)]
1. UDP-glucose <=> UDP-glucuronate. UDP-glucose + H2O + 2 NAD+ <=> UDP-glucuronate + 2 NADH + 2 H+ (R00286, EC 1.1.1.22). Catalysed by UDPglucose 6-dehydrogenase: IMCC12053_367, IMCC12053_6.
2. UDP-glucuronate <=> UDP-D-galacturonate (R01385, EC 5.1.3.6). Catalysed by UDP-glucuronate 4-epimerase: IMCC12053_368.

[Cobalamin biosynthesis, anaerobic, uroporphyrinogen III => sirohydrochlorin => cobyrinate a,c-diamide (module M00924, partly present)]
1. Uroporphyrinogen III <=> Precorrin 2. 2 S-Adenosyl-L-methionine + Uroporphyrinogen III <=> 2 S-Adenosyl-L-homocysteine + Precorrin 2 (R03194, EC 2.1.1.107). Catalysed by uroporphyrin-III C-methyltransferase / precorrin-2 dehydrogenase / sirohydrochlorin ferrochelatase: IMCC12053_260; uroporphyrin-III C-methyltransferase: IMCC12053_446.
2. Precorrin 2 <=> Sirohydrochlorin. Precorrin 2 + NAD+ <=> Sirohydrochlorin + NADH + H+ (R03947, EC 1.3.1.76). Catalysed by uroporphyrin-III C-methyltransferase / precorrin-2 dehydrogenase / sirohydrochlorin ferrochelatase: IMCC12053_260.
3. Sirohydrochlorin <=> Cobalt-sirohydrochlorin. Sirohydrochlorin + Cobalt ion <=> Cobalt-sirohydrochlorin + 2 H+ (R05807, EC 4.99.1.3). Catalysed by sirohydrochlorin cobaltochelatase: IMCC12053_1550.
4. Cobalt-sirohydrochlorin <=> Cobalt-factor III. Cobalt-sirohydrochlorin + S-Adenosyl-L-methionine <=> Cobalt-factor III + S-Adenosyl-L-homocysteine (R05808, EC 2.1.1.151). Catalysed by precorrin-2/cobalt-factor-2 C20-methyltransferase: IMCC12053_1547.
